Transport, Vacuolar in Bradyrhizobium diazoefficiens USDA 110
Subsystem of KBase model GCF_000011365.1, a genome-scale metabolic model of Bradyrhizobium diazoefficiens USDA 110. It holds 3 reactions and 2 genes.
The model file names no subsystems; reactions are grouped by the subsystem or pathway that their identifiers have in BiGG, VMH, KEGG or MetaCyc, so a group may be only a fragment of its pathway.

- H2O [cytosol] => H2O [extracellular space]. H2Ot5, no gene assigned.
- L-Glutamate [extracellular space] + H+ [extracellular space] <=> L-Glutamate [cytosol] + H+ [cytosol]. GLUt2, encoded by bll4017.
- L-Lysine [cytosol] + H+ [extracellular space] <=> L-Lysine [extracellular space] + H+ [cytosol]. L-lysine transport out via proton antiport reversible, encoded by bll6498.